# Phenylalanine, tyrosine and tryptophan biosynthesis - Chlamydia trachomatis L2b/UCH-1/proctitis
KEGG pathway ctl00400
Organism: Chlamydia trachomatis L2b/UCH-1/proctitis (Prokaryotes > Bacteria > Chlamydiota > Chlamydia)
The steps and any description are KEGG's general ones. This genome's genes are matched to them by orthology.
Class: Metabolism > Amino acid metabolism

## Shikimate pathway, phosphoenolpyruvate + erythrose-4P => chorismate (module M00022, complete in this genome)
1. Phosphoenolpyruvate + D-Erythrose 4-phosphate => 2-Dehydro-3-deoxy-D-arabino-heptonate 7-phosphate. Phosphoenolpyruvate + D-Erythrose 4-phosphate + H2O <=> 2-Dehydro-3-deoxy-D-arabino-heptonate 7-phosphate + Orthophosphate (R01826, EC 2.5.1.54). Catalysed by 3-deoxy-7-phosphoheptulonate synthase: aroG (CTLon_0634).
2. 2-Dehydro-3-deoxy-D-arabino-heptonate 7-phosphate => 3-Dehydroquinate. 2-Dehydro-3-deoxy-D-arabino-heptonate 7-phosphate <=> 3-Dehydroquinate + Orthophosphate (R03083, EC 4.2.3.4). Catalysed by 3-dehydroquinate synthase: aroB (CTLon_0621).
3. 3-Dehydroquinate <=> 3-Dehydroshikimate. 3-Dehydroquinate <=> 3-Dehydroshikimate + H2O (R03084, EC 4.2.1.10). Catalysed by 3-dehydroquinate dehydratase / shikimate dehydrogenase: aroE (CTLon_0622).
4. 3-Dehydroshikimate <=> Shikimate. Shikimate + NADP+ <=> 3-Dehydroshikimate + NADPH + H+ (R02413, EC 1.1.1.25). Catalysed by 3-dehydroquinate dehydratase / shikimate dehydrogenase: aroE.
5. Shikimate => Shikimate 3-phosphate. ATP + Shikimate <=> ADP + Shikimate 3-phosphate (R02412, EC 2.7.1.71). Catalysed by shikimate kinase: aroL (CTLon_0619).
6. Shikimate 3-phosphate <=> 5-O-(1-Carboxyvinyl)-3-phosphoshikimate. Phosphoenolpyruvate + Shikimate 3-phosphate <=> Orthophosphate + 5-O-(1-Carboxyvinyl)-3-phosphoshikimate (R03460, EC 2.5.1.19). Catalysed by 3-phosphoshikimate 1-carboxyvinyltransferase: aroA (CTLon_0618).
7. 5-O-(1-Carboxyvinyl)-3-phosphoshikimate => Chorismate. 5-O-(1-Carboxyvinyl)-3-phosphoshikimate <=> Chorismate + Orthophosphate (R01714, EC 4.2.3.5). Catalysed by chorismate synthase: aroC (CTLon_0620).

## Further reactions
  Indoleglycerol phosphate <=> L-Tryptophan. L-Serine + Indoleglycerol phosphate <=> L-Tryptophan + D-Glyceraldehyde 3-phosphate + H2O (R02722, EC 4.2.1.20). Catalysed by tryptophan synthase alpha chain: trpA (CTLon_0418); tryptophan synthase beta chain: trpB (CTLon_0417).
  Phenylpyruvate <=> L-Phenylalanine. L-Phenylalanine + 2-Oxoglutarate <=> Phenylpyruvate + L-Glutamate (R00694, EC 2.6.1.1). Catalysed by aspartate aminotransferase: aspC (CTLon_0005).
  3-(4-Hydroxyphenyl)pyruvate <=> L-Tyrosine. L-Tyrosine + 2-Oxoglutarate <=> 3-(4-Hydroxyphenyl)pyruvate + L-Glutamate (R00734, EC 2.6.1.1). Catalysed by aspartate aminotransferase: aspC.
  Indoleglycerol phosphate <=> Indole. Indoleglycerol phosphate <=> Indole + D-Glyceraldehyde 3-phosphate (R02340, EC 4.2.1.20). Catalysed by tryptophan synthase alpha chain: trpA; tryptophan synthase beta chain: trpB.
  Indole => L-Tryptophan. L-Serine + Indole <=> L-Tryptophan + H2O (R00674, EC 4.2.1.20). Catalysed by tryptophan synthase alpha chain: trpA; tryptophan synthase beta chain: trpB.

## Modules complete in this genome
  Shikimate pathway, phosphoenolpyruvate + erythrose-4P => chorismate (M00022)
